# Arginine biosynthesis - Candidatus Portiera aleyrodidarum TV-BCN
KEGG pathway plb00220
Organism: Candidatus Portiera aleyrodidarum TV-BCN (Prokaryotes > Bacteria > other Gammaproteobacteria > Portiera)
Derived from the reference map by orthology, which does not show that the pathway is active here.
Class: Metabolism > Amino acid metabolism

Arginine biosynthesis, ornithine => arginine (module M00844, complete in this genome):
Step 1: Carbamoyl phosphate + L-Ornithine => L-Citrulline. Carbamoyl phosphate + L-Ornithine <=> Orthophosphate + L-Citrulline (R01398, EC 2.1.3.3). Catalysed by ornithine carbamoyltransferase: arcB (PTV_258).
Step 2: L-Citrulline + L-Aspartate => N-(L-Arginino)succinate. ATP + L-Citrulline + L-Aspartate <=> AMP + Diphosphate + N-(L-Arginino)succinate (R01954, EC 6.3.4.5). Catalysed by argininosuccinate synthase: argG (PTV_249).
Step 3: N-(L-Arginino)succinate => L-Arginine + Fumarate. N-(L-Arginino)succinate <=> Fumarate + L-Arginine (R01086, EC 4.3.2.1). Catalysed by argininosuccinate lyase: argH (PTV_294).

Further reactions:
* N-Acetyl-L-glutamate 5-semialdehyde => N-Acetylornithine. N-Acetylornithine + 2-Oxoglutarate <=> N-Acetyl-L-glutamate 5-semialdehyde + L-Glutamate (R02283, EC 2.6.1.11). Catalysed by acetylornithine/N-succinyldiaminopimelate aminotransferase: argD (PTV_068).
* L-Glutamine => Carbamoyl phosphate. 2 ATP + L-Glutamine + HCO3- + H2O <=> 2 ADP + Orthophosphate + L-Glutamate + Carbamoyl phosphate (R00575, EC 6.3.5.5). Catalysed by carbamoyl-phosphate synthase large subunit: carB (PTV_012); carbamoyl-phosphate synthase small subunit: carA (PTV_013).
* L-Glutamine => Ammonia. L-Glutamine + H2O <=> L-Glutamate + Ammonia (R00256, EC 6.3.5.5). Catalysed by carbamoyl-phosphate synthase large subunit: carB; carbamoyl-phosphate synthase small subunit: carA.

Modules complete in this genome:
* Arginine biosynthesis, ornithine => arginine (M00844)
